A KEGG organism pathway
Organism: Formosa sp. Hel3_A1_48 (Prokaryotes > Bacteria > Bacteroidota > Formosa)
Genes are placed on KEGG's reference pathway by orthology. The organism may not use every step.

Reaction sequence 1:
1. Chorismate => Anthranilate. Chorismate + Ammonia <=> Anthranilate + Pyruvate + H2O (R00985, EC 4.1.3.27). Catalysed by anthranilate synthase component I: FORMA_06220; anthranilate synthase component II: FORMA_06230. Alternatively: Chorismate + L-Glutamine <=> Anthranilate + Pyruvate + L-Glutamate (R00986, EC 4.1.3.27). Catalysed by anthranilate synthase component I: FORMA_06220; anthranilate synthase component II: FORMA_06230.
2. Anthranilate <=> N-(5-Phospho-D-ribosyl)anthranilate. N-(5-Phospho-D-ribosyl)anthranilate + Diphosphate <=> Anthranilate + 5-Phospho-alpha-D-ribose 1-diphosphate (R01073, EC 2.4.2.18). Catalysed by anthranilate phosphoribosyltransferase: FORMA_06240.
3. N-(5-Phospho-D-ribosyl)anthranilate <=> 1-(2-Carboxyphenylamino)-1-deoxy-D-ribulose 5-phosphate (R03509, EC 5.3.1.24). Catalysed by phosphoribosylanthranilate isomerase: FORMA_06260.
4. 1-(2-Carboxyphenylamino)-1-deoxy-D-ribulose 5-phosphate <=> Indoleglycerol phosphate. 1-(2-Carboxyphenylamino)-1-deoxy-D-ribulose 5-phosphate <=> Indoleglycerol phosphate + CO2 + H2O (R03508, EC 4.1.1.48). Catalysed by indole-3-glycerol phosphate synthase: FORMA_06250.
5. Indoleglycerol phosphate <=> L-Tryptophan. L-Serine + Indoleglycerol phosphate <=> L-Tryptophan + D-Glyceraldehyde 3-phosphate + H2O (R02722, EC 4.2.1.20). Catalysed by tryptophan synthase alpha chain: FORMA_06280; tryptophan synthase beta chain: FORMA_06270.

Reaction sequence 2 (genes listed for only part of it):
1. Phosphoenolpyruvate + D-Erythrose 4-phosphate => 2-Dehydro-3-deoxy-D-arabino-heptonate 7-phosphate. Reaction R01826. No gene is listed for this step.
2. 2-Dehydro-3-deoxy-D-arabino-heptonate 7-phosphate => 3-Dehydroquinate. 2-Dehydro-3-deoxy-D-arabino-heptonate 7-phosphate <=> 3-Dehydroquinate + Orthophosphate (R03083, EC 4.2.3.4). Catalysed by 3-dehydroquinate synthase: FORMA_00150.
3. 3-Dehydroquinate <=> 3-Dehydroshikimate. 3-Dehydroquinate <=> 3-Dehydroshikimate + H2O (R03084, EC 4.2.1.10). Catalysed by 3-dehydroquinate dehydratase II: FORMA_00550.
4. 3-Dehydroshikimate <=> Shikimate. Reaction R02413. No gene is listed for this step.
5. Shikimate => Shikimate 3-phosphate. ATP + Shikimate <=> ADP + Shikimate 3-phosphate (R02412, EC 2.7.1.71). Catalysed by shikimate kinase: FORMA_05950.
6. Shikimate 3-phosphate <=> 5-O-(1-Carboxyvinyl)-3-phosphoshikimate. Phosphoenolpyruvate + Shikimate 3-phosphate <=> Orthophosphate + 5-O-(1-Carboxyvinyl)-3-phosphoshikimate (R03460, EC 2.5.1.19). Catalysed by 3-phosphoshikimate 1-carboxyvinyltransferase: FORMA_09320.
7. 5-O-(1-Carboxyvinyl)-3-phosphoshikimate => Chorismate. 5-O-(1-Carboxyvinyl)-3-phosphoshikimate <=> Chorismate + Orthophosphate (R01714, EC 4.2.3.5). Catalysed by chorismate synthase: FORMA_16370.

Reaction sequence 3:
1. Chorismate <=> Prephenate (R01715, EC 5.4.99.5). Catalysed by chorismate mutase: FORMA_09360.
2. Prephenate => Phenylpyruvate. Prephenate <=> Phenylpyruvate + H2O + CO2 (R01373, EC 4.2.1.51). Catalysed by prephenate dehydratase: FORMA_09390.
3. Phenylpyruvate <=> L-Phenylalanine. L-Phenylalanine + 2-Oxoglutarate <=> Phenylpyruvate + L-Glutamate (R00694, EC 2.6.1.1, 2.6.1.9). Catalysed by aspartate aminotransferase: FORMA_06500, FORMA_06970; histidinol-phosphate aminotransferase: FORMA_18830.

Reaction sequence 4:
1. Chorismate <=> Prephenate. Reaction R01715 (FORMA_09360), as in step 1 of reaction sequence 3.
2. Prephenate <=> 3-(4-Hydroxyphenyl)pyruvate. Prephenate + NAD+ <=> 3-(4-Hydroxyphenyl)pyruvate + CO2 + NADH + H+ (R01728, EC 1.3.1.12). Catalysed by prephenate dehydrogenase: FORMA_09370.
3. 3-(4-Hydroxyphenyl)pyruvate <=> L-Tyrosine. L-Tyrosine + 2-Oxoglutarate <=> 3-(4-Hydroxyphenyl)pyruvate + L-Glutamate (R00734, EC 2.6.1.1, 2.6.1.9). Catalysed by aspartate aminotransferase: FORMA_06500, FORMA_06970; histidinol-phosphate aminotransferase: FORMA_18830.

Further reactions:
L-Arogenate => L-Phenylalanine. L-Arogenate <=> L-Phenylalanine + H2O + CO2 (R00691, EC 4.2.1.51). Catalysed by prephenate dehydratase: FORMA_09390.
Indoleglycerol phosphate <=> Indole. Indoleglycerol phosphate <=> Indole + D-Glyceraldehyde 3-phosphate (R02340, EC 4.2.1.20). Catalysed by tryptophan synthase alpha chain: FORMA_06280; tryptophan synthase beta chain: FORMA_06270.
Indole => L-Tryptophan. L-Serine + Indole <=> L-Tryptophan + H2O (R00674, EC 4.2.1.20). Catalysed by tryptophan synthase alpha chain: FORMA_06280; tryptophan synthase beta chain: FORMA_06270.
L-Phenylalanine => L-Tyrosine. Tetrahydrobiopterin + L-Phenylalanine + Oxygen <=> Dihydrobiopterin + L-Tyrosine + H2O (R01795, EC 1.14.16.1). Catalysed by phenylalanine-4-hydroxylase: FORMA_11780.

This pathway is Phenylalanine, tyrosine and tryptophan biosynthesis - Formosa sp. Hel3_A1_48.
KEGG pathway foh00400
Class: Metabolism > Amino acid metabolism

Modules complete in this genome:
Tryptophan biosynthesis, chorismate => tryptophan (M00023)
